One subsystem of Leptolyngbya_sp.O-77 (paromita98/RECONSTRUCTION-OF-GENOME-SCALE-METABOLIC-MODEL), a genome-scale metabolic model of an organism or community that the file does not name: 8 reactions and 1 gene.

1. gamma-Amino-gamma-cyanobutanoate aminohydrolase, EC 3.5.5.1
   2 H2O + H+ + 4-Amino-4-cyanobutanoic acid => NH3 + L-Glutamate  (cytosol)
   Genes: NZ_AP017367_1_3410912_3411808

2. 3-Indoleacetonitrile aminohydrolase, EC 3.5.5.1
   2 H2O + 3-Indoleacetonitrile => NH3 + Indoleacetate  (cytosol)
   Genes: NZ_AP017367_1_3410912_3411808

3. alpha-Aminopropiononitrile aminohydrolase, EC 3.5.5.1
   2 H2O + H+ + alpha-Aminopropiononitrile <=> NH3 + Alanine  (cytosol)
   Genes: NZ_AP017367_1_3410912_3411808

4. Nitrile aminohydrolase, EC 3.5.5.1
   2 H2O + Cyanobenzene => NH3 + Benzoate  (cytosol)
   Genes: NZ_AP017367_1_3410912_3411808

5. phenylacetonitrile aminohydrolase, EC 3.5.5.1
   2 H2O + H+ + Benzyl cyanide => NH3 + PACT  (cytosol)
   Genes: NZ_AP017367_1_3410912_3411808

6. alpha-Aminopropiononitrile aminohydrolase, EC 3.5.5.1
   2 H2O + H+ + alpha-Aminopropiononitrile <=> NH3 + L-Alanine  (cytosol)
   Genes: NZ_AP017367_1_3410912_3411808

7. gamma-Amino-gamma-cyanobutanoate aminohydrolase, EC 3.5.5.1
   2 H2O + H+ + 4-Amino-4-cyanobutanoic acid <=> NH3 + D-Glutamate  (cytosol)
   Genes: NZ_AP017367_1_3410912_3411808

8. alpha-Aminopropiononitrile aminohydrolase, EC 3.5.5.1
   2 H2O + H+ + alpha-Aminopropiononitrile <=> NH3 + D-Alanine  (cytosol)
   Genes: NZ_AP017367_1_3410912_3411808

Subsystem: indole-3-acetate biosynthesis V (bacteria and fungi)